One subsystem of AGORA2 Salmonella enterica subsp enterica serovar Enteritidis str CDC 2010K 1441, a genome-scale metabolic model of Salmonella enterica subsp enterica serovar Enteritidis str CDC 2010K 1441, version 2.01: 23 reactions and 32 genes.

1. aldehyde dehydrogenase (aminoacetaldehyde, nad[c]), EC 1.2.1.3
   Aminoacetaldehyde + H2O + NAD+ <=> Glycine + 2 H+ + NADH  (cytosol)
   Genes: SEEE1441_RS38125

2. 2-Oxogluterate synthase, EC 1.2.4.2, 1.8.1.4, 2.3.1.61
   CO2 + NADH + Succinyl-CoA => 2-Oxoglutarate + CoA + NAD+  (cytosol)
   Genes: SEEE1441_RS33770 or SEEE1441_RS33775

3. alcohol dehydrogenase (glycerol), EC 1.1.1.1
   D-Glyceraldehyde + H+ + NADH <=> Glycerol + NAD+  (cytosol)
   Genes: SEEE1441_RS28930 or SEEE1441_RS25740 or SEEE1441_RS39355

4. Lactaldehyde Dehydrogenase, EC 1.2.1.22
   H2O + (S)-lactaldehyde + NAD+ => 2 H+ + L-lactate + NADH  (cytosol)
   Genes: SEEE1441_RS42670 or SEEE1441_RS34375

5. L-Lactate dehydrogenase, irreversible
   2 Ferricytochrome c + L-lactate => 2 Ferrocytochrome C + 2 H+ + Pyruvate  (cytosol)
   Genes: SEEE1441_RS26185

6. D-Lactate Dehydrogenase, EC 1.1.1.28
   D-lactate + NAD+ <=> H+ + NADH + Pyruvate  (cytosol)
   Genes: SEEE1441_RS28550 or SEEE1441_RS29525

7. pyruvate formate lyase, EC 2.3.1.54
   CoA + Pyruvate => Acetyl-CoA + Formate  (cytosol)
   Genes: (SEEE1441_RS26800 or SEEE1441_RS44045 or SEEE1441_RS34015 or SEEE1441_RS43610) or (SEEE1441_RS34010 or SEEE1441_RS44035 or SEEE1441_RS43615)

8. acetaldehyde dehydrogenase (acetylating), EC 1.2.1.10
   Acetaldehyde + CoA + NAD+ <=> Acetyl-CoA + H+ + NADH  (cytosol)
   Genes: SEEE1441_RS35695 or SEEE1441_RS28930

9. Acetyl-CoA:carbon-dioxide ligase (ADP-forming), EC 6.4.1.2
   Acetyl-CoA + Carboxybiotin-carboxyl-carrier protein => Holocarboxylase (biotin covalent bound to Lys residue of apoC) + Malonyl-CoA  (cytosol)
   Genes: SEEE1441_RS35180 and SEEE1441_RS30715

10. phosphotransacetylase, EC 2.3.1.8
   Acetyl-CoA + phosphate <=> Acetyl phosphate + CoA  (cytosol)
   Genes: SEEE1441_RS35035

11. acetate kinase, EC 2.7.2.1
   Acetate + ATP <=> Acetyl phosphate + ADP  (cytosol)
   Genes: SEEE1441_RS26805 or SEEE1441_RS35030

12. acylphosphatase (2), EC 3.6.1.7
   Acetyl phosphate + H2O => Acetate + H+ + phosphate  (cytosol)
   Genes: SEEE1441_RS44385

13. pyruvate oxidase, EC 1.2.2.2
   H2O + Pyruvate + Ubiquinone-8 => Acetate + CO2 + Ubiquinol-8  (cytosol)
   Genes: SEEE1441_RS43875

14. pyruvate decarboxylase, EC 4.1.1.1
   H+ + Pyruvate => Acetaldehyde + CO2  (cytosol)
   Genes: SEEE1441_RS35400

15. L-Lactate dehydrogenase (ubiquinone), EC 1.1.2.3
   L-lactate + Ubiquinone-8 => Pyruvate + Ubiquinol-8  (cytosol)
   Genes: SEEE1441_RS26185

16. L-Lactate dehydrogenase (menaquinone), EC 1.1.2.3
   L-lactate + Menaquinone 8 => Menaquinol 8 + Pyruvate  (cytosol)
   Genes: SEEE1441_RS26185

17. Malic Enzyme (NADP), EC 1.1.1.40
   L-malate + NADP+ => CO2 + NADPH + Pyruvate  (cytosol)
   Genes: SEEE1441_RS35735

18. Methylglyoxal Synthase, EC 4.2.3.3
   Dihydroxyacetone phosphate => methylglyoxal + phosphate  (cytosol)
   Genes: SEEE1441_RS44350

19. Lactoylglutathione Lyase, EC 4.4.1.5
   Reduced glutathione + methylglyoxal => (R)-S-lactoylglutathionate(1-)  (cytosol)
   Genes: SEEE1441_RS39990

20. Hydroxyacylglutathione Hydrolase, EC 3.1.2.6
   H2O + (R)-S-lactoylglutathionate(1-) => Reduced glutathione + H+ + D-lactate  (cytosol)
   Genes: SEEE1441_RS31625

21. D-Lactate dehydrogenase irreversible, EC 1.1.2.4, 1.1.2.5
   2 Ferricytochrome c + D-lactate => 2 Ferrocytochrome C + 2 H+ + Pyruvate  (cytosol)
   Genes: SEEE1441_RS28550 or SEEE1441_RS29525

22. D-lactate dehydrogenase, EC 1.1.2.4
   D-lactate + Ubiquinone-8 => Pyruvate + Ubiquinol-8  (cytosol)
   Genes: SEEE1441_RS28550 or SEEE1441_RS29525

23. phosphoenolpyruvate carboxylase, reversible, EC 4.1.1.31
   H+ + Oxaloacetate + phosphate <=> CO2 + H2O + Phosphoenolpyruvate  (cytosol)
   Genes: SEEE1441_RS33990

Genes: SEEE1441_RS38125, SEEE1441_RS35695, SEEE1441_RS28930, SEEE1441_RS35180, SEEE1441_RS30715, SEEE1441_RS26805, SEEE1441_RS35030, SEEE1441_RS44385, SEEE1441_RS33770, SEEE1441_RS33775, SEEE1441_RS25740, SEEE1441_RS39355, SEEE1441_RS28550, SEEE1441_RS29525, SEEE1441_RS31625, SEEE1441_RS42670, SEEE1441_RS34375, SEEE1441_RS39990, SEEE1441_RS26185, SEEE1441_RS35735, SEEE1441_RS44350, SEEE1441_RS26800, SEEE1441_RS44045, SEEE1441_RS34015, SEEE1441_RS43610, SEEE1441_RS34010, SEEE1441_RS44035, SEEE1441_RS43615, SEEE1441_RS43875, SEEE1441_RS33990, SEEE1441_RS35035, SEEE1441_RS35400

Subsystem: Pyruvate metabolism